xanthine and xanthosine salvage in an organism or community that the file does not name
Subsystem of B_wexlerae (DriesClose/Validation-PaRMMoSaHN), a genome-scale metabolic model of an organism or community that the file does not name. It holds 13 reactions and 5 genes.

reaction | equation | compartment | EC | gene rule | PMID
rxn01138_c0: Adenosine:phosphate alpha-D-ribosyltransferase | Phosphate + Adenosine <=> Adenine + Ribose 1-phosphate | cytosol | 2.4.2.1 | KMAKEL_05730 or KMAKEL_16260 | -
rxn01859_c0: Deoxyadenosine:orthophosphate ribosyltransferase | Phosphate + Deoxyadenosine <=> Adenine + deoxyribose-1-phosphate | cytosol | 2.4.2.1 | KMAKEL_05730 or KMAKEL_16260 | -
rxn01446_c0: Deoxyguanosine:orthophosphate ribosyltransferase | Phosphate + Deoxyguanosine <=> Guanine + deoxyribose-1-phosphate | cytosol | 2.4.2.1 | KMAKEL_05730 or KMAKEL_16260 | -
rxn00915_c0: GMP:diphosphate 5-phospho-alpha-D-ribosyltransferase | PRPP + Guanine => PPi + H+ + GMP | cytosol | 2.4.2.22 | KMAKEL_03430 or KMAKEL_14750 or KMAKEL_17280 | -
rxn01548_c0: guanosine:phosphate alpha-D-ribosyltransferase | Phosphate + Guanosine <=> Ribose 1-phosphate + Guanine | cytosol | 2.4.2.1 | KMAKEL_05730 or KMAKEL_16260 | -
rxn01358_c0: inosine:phosphate alpha-D-ribosyltransferase | Phosphate + Inosine <=> Ribose 1-phosphate + HYXN | cytosol | 2.4.2.1 | KMAKEL_05730 or KMAKEL_16260 | -
rxn01985_c0: Deoxyinosine:orthophosphate ribosyltransferase | Phosphate + Deoxyinosine <=> HYXN + deoxyribose-1-phosphate | cytosol | 2.4.2.1 | KMAKEL_05730 or KMAKEL_16260 | -
rxn01799_c0: deoxyuridine:orthophosphate 2-deoxy-D-ribosyltransferase | Phosphate + Deoxyuridine <=> Uracil + deoxyribose-1-phosphate | cytosol | 2.4.2.1 | KMAKEL_05730 or KMAKEL_16260 | -
rxn01684_c0: purine-nucleoside:phosphate ribosyltransferase | Phosphate + Nebularine <=> Ribose 1-phosphate + Purine | cytosol | 2.4.2.1 | KMAKEL_05730 or KMAKEL_16260 | -
rxn01646_c0: N-Ribosylnicotinamide:orthophosphate ribosyltransferase | Phosphate + N-Ribosylnicotinamide => H+ + Ribose 1-phosphate + Nicotinamide | cytosol | 2.4.2.1 | KMAKEL_05730 or KMAKEL_16260 | -
rxn01647_c0: Nicotinate D-ribonucleoside:orthophosphate ribosyltransferase | Phosphate + Nicotinate D-ribonucleoside => H+ + Ribose 1-phosphate + Niacin | cytosol | 2.4.2.1 | KMAKEL_05730 or KMAKEL_16260 | -
rxn01649_c0: Xanthosine:orthophosphate ribosyltransferase | Phosphate + Xanthosine => Ribose 1-phosphate + XAN | cytosol | 2.4.2.1 | KMAKEL_05730 or KMAKEL_16260 | -
rxn01544_c0: XMP:pyrophosphate phosphoribosyltransferase | PRPP + XAN => PPi + H+ + XMP | cytosol | 2.4.2.22 | KMAKEL_03430 or KMAKEL_14750 | -